Nitrotoluene degradation in Escherichia coli O157:H7 str. EDL933
Subsystem of Path2Models BMID000000141006, a genome-scale metabolic model of Escherichia coli O157:H7 str. EDL933. It holds 4 reactions and 7 genes.
The model assigns no subsystems; reactions are grouped by the KEGG pathway of their KEGG reaction, so a group may be only a fragment of its pathway. Arrows are two-way because the pipeline did not curate directions.

reaction | equation | compartment | EC | gene rule | PMID
MNXR17778_i: R08034 | 2,4-Diamino-6-nitrotoluene ⇌ 2,4-Diamino-6-hydroxylaminotoluene | intracellular | 1.12.7.2, 1.12.99.6, 1.2.7.1, 1.2.7.4, 1.2.99.2, 2.1.1.245 | Z1389 or Z1390 or Z4348 or Z4351 | -
MNXR17785_i: R08042 | H2O + 2-hydroxylamino-4,6-dinitrotoluene + 2 NAD(+) ⇌ 2 H(+) + 2 NADH(2-) + 2,4,6-trinitrotoluene | intracellular | 1.-.-.- | Z0717 or Z1078 or Z2668 | -
MNXR17762_i: R08017 | 2 H(+) + 2 NADH(2-) + 2,4,6-trinitrotoluene ⇌ 4-hydroxylamino-2,6-dinitrotoluene + H2O + 2 NAD(+) | intracellular | 1.-.-.- | Z0717 or Z1078 or Z2668 | -
MNXR8970_i: R08014 | 2 H(+) + 2,4,6-trinitrotoluene + 2 NADPH ⇌ 4-hydroxylamino-2,6-dinitrotoluene + H2O + 2 NADP(+) | intracellular | 1.-.-.-, 1.7.1.- | Z0717 or Z1078 or Z2668 | -